Arginine and proline metabolism in Shigella dysenteriae 1617
Subsystem of AGORA2 Shigella dysenteriae 1617, a genome-scale metabolic model of Shigella dysenteriae 1617, version 2.01. It holds 22 reactions and 18 genes.

1. 5-deoxyadenosine nuclosidase (5DOAN)
   5-Deoxyadenosine + H2O -> 5-deoxyribose + Adenine  (cytosol)

2. Trans-aconitate methyltransferase (ACONMT), EC 2.1.1.144
   trans-Aconitate + S-Adenosyl-L-methionine -> E-3-carboxy-2-pentenedioate 6-methyl ester + S-Adenosyl-L-homocysteine  (cytosol)
   Genes: SD1617_RS24620

3. acetylornithine transaminase (ACOTA), EC 2.6.1.11
   N(2)-acetyl-L-ornithine + 2-Oxoglutarate <-> 2-acetamido-5-oxopentanoate + L-glutamate  (cytosol)
   Genes: 754093.3.365_7.peg

4. glutamate 5-kinase (GLU5K), EC 2.7.2.11
   ATP + L-glutamate -> ADP + L-Glutamate 5-phosphate  (cytosol)
   Genes: 754093.3.2718.peg

5. ornithine transacetylase (ORNTAC), EC 2.3.1.35
   N(2)-acetyl-L-ornithine + L-glutamate <-> N-acetyl-L-glutamate(2-) + Ornithine  (cytosol)
   Genes: 754093.3.366.peg

6. Adenosylmethionine Decarboxylase (ADMDC), EC 4.1.1.50
   S-Adenosyl-L-methionine + H+ -> S-Adenosylmethioninamine + CO2  (cytosol)
   Genes: SD1617_RS18225

7. allophanate hydrolase (ALPHNH), EC 3.5.1.54
   Allophanate + H2O + 3 H+ -> 2 CO2 + 2 Ammonium  (cytosol)
   Genes: SD1617_RS13625 and SD1617_RS13630

8. amidase (AMID), EC 3.5.1.4
   4-Guanidinobutanamide + H2O -> 4-Guanidinobutanoate + Ammonium  (cytosol)
   Genes: SD1617_RS17025

9. amidase (AMID2), EC 3.5.1.4
   H2O + 2-Phenylacetamide -> Ammonium + phenylacetate  (cytosol)
   Genes: SD1617_RS17025

10. amidase (AMID4), EC 3.5.1.4
   Acetamide + H2O -> Acetate + Ammonium  (cytosol)
   Genes: SD1617_RS17025

11. amidase (AMID5), EC 3.5.1.4
   Acrylamide + H2O -> acrylate + Ammonium  (cytosol)
   Genes: SD1617_RS17025

12. arginine decarboxylase (ARGDC), EC 4.1.1.19
   L-arginine + H+ -> agmatinium(2+) + CO2  (cytosol)
   Genes: SD1617_RS03915 or SD1617_RS08185

13. agmatinase (AGMT), EC 3.5.3.11
   agmatinium(2+) + H2O -> Putrescine + Urea  (cytosol)
   Genes: SD1617_RS08210

14. Arginine succinyltransferase (AST), EC 2.3.1.109
   L-arginine + Succinyl-CoA -> CoA + H+ + N2-Succinyl-L-arginine  (cytosol)
   Genes: SD1617_RS25250

15. Carbamate kinase (CBMK)
   ATP + CO2 + Ammonium -> ADP + Carbamoyl phosphate + 2 H+  (cytosol)
   Genes: SD1617_RS16865

16. L-Erythro-4-Hydroxyglutamate:2-Oxoglutarate Aminotransferase (EHGLAT), EC 2.6.1.1
   2-Oxoglutarate + erythro-4-hydroxy-L-glutamate(1-) -> 4-hydroxy-2-oxoglutarate(2-) + L-glutamate  (cytosol)
   Genes: SD1617_RS20425

17. 2-dehydro-3-deoxy-phosphogluconate aldolase (DDPGA), EC 4.1.2.14
   4-hydroxy-2-oxoglutarate(2-) <-> glyoxylate + Pyruvate  (cytosol)
   Genes: SD1617_RS27270 and SD1617_RS27270

18. methylthioadenosine nucleosidase (MTAN), EC 3.2.2.16
   5-Methylthioadenosine + H2O -> 5-Methylthio-D-ribose + Adenine  (cytosol)
   Genes: SD1617_RS17395 and SD1617_RS17395

19. L-ProlineNADP+ 5-oxidoreductase (P5CRyr), EC 1.5.1.2
   NADP+ + L-proline <-> 1-Pyrroline-5-carboxylate + 2 H+ + NADPH  (cytosol)
   Genes: SD1617_RS16370

20. L-ProlineNAD+ 5-Oxidoreductase (PRO1x), EC 1.5.1.2, 1.5.99.8
   NAD+ + L-proline -> 1-Pyrroline-5-carboxylate + 2 H+ + NADH  (cytosol)
   Genes: SD1617_RS16370

21. Glutathionylspermidine amidase (GSPMDA), EC 3.5.1.78
   Glutathionylspermidine + H2O -> Reduced glutathione + Spermidine  (cytosol)
   Genes: SD1617_RS07920

22. Glutathionylspermidine synthetase (GSPMDS), EC 6.3.1.8
   ATP + Reduced glutathione + Spermidine -> ADP + Glutathionylspermidine + H+ + phosphate  (cytosol)
   Genes: SD1617_RS07920